Model Exported from COBRA Toolbox (duartetorreserick/Genome-scale_metabolic_reconstruction): Glycerophospholipid metabolism
Organism: an organism or community that the file does not name
4 reactions and 20 genes.
The model file names no subsystems; reactions are grouped by the subsystem or pathway that their identifiers have in BiGG, VMH, KEGG or MetaCyc, so a group may be only a fragment of its pathway.

1. Phosphoethanolamine phosphohydrolase, EC 3.1.3.75
   H2O + O-phosphoethanolamine → phosphate + ethanolamine  (cytosol)
   Genes: G_PHVUL.010G140900 or G_PHVUL.010G141200 or G_PHVUL.010G140800 or G_PHVUL.010G141050 or G_PHVUL.005G160800 or G_PHVUL.005G160900 or G_PHVUL.002G304600

2. 2.1.1.103-RXN
   S-adenosyl-L-methionine + O-phosphoethanolamine → S-adenosyl-L-homocysteine + H+ + N-methylethanolamine phosphate  (cytosol)
   Genes: G_PHVUL.008G231000 or G_PHVUL.004G150500 or G_PHVUL.007G191900 or G_PHVUL.007G108000 or G_PHVUL.007G274300 or G_PHVUL.001G161900 or G_PHVUL.001G236300 or G_PHVUL.002G330400

3. 2.1.1.71-RXN
   S-adenosyl-L-methionine + a phosphatidyl-N-methylethanolamine → S-adenosyl-L-homocysteine + H+ + a phosphatidyl-N-dimethylethanolamine  (cytosol)
   Genes: G_PHVUL.010G161400 or G_PHVUL.002G083300

4. 2.7.7.15-RXN
   H+ + phosphocholine + CTP → diphosphate + CDP-choline  (cytosol)
   Genes: G_PHVUL.009G242400 or G_PHVUL.008G290600 or G_PHVUL.006G002900

Genes: G_PHVUL.010G140900, G_PHVUL.010G141200, G_PHVUL.010G140800, G_PHVUL.010G141050, G_PHVUL.005G160800, G_PHVUL.005G160900, G_PHVUL.002G304600, G_PHVUL.008G231000, G_PHVUL.004G150500, G_PHVUL.007G191900, G_PHVUL.007G108000, G_PHVUL.007G274300, G_PHVUL.001G161900, G_PHVUL.001G236300, G_PHVUL.002G330400, G_PHVUL.010G161400, G_PHVUL.002G083300, G_PHVUL.009G242400, G_PHVUL.008G290600, G_PHVUL.006G002900